# Cardiolipin Biosynthesis CL(i-12:0/18:2(9Z,11Z)/a-21:0/24:0) (SMP0242138)

Organism: Homo sapiens
Category: Metabolite Pathway / Metabolic

## Summary
Cardiolipin (CL) is an important component of the inner mitochondrial membrane where it constitutes about 20% of the total lipid composition. It is essential for the optimal function of numerous enzymes that are involved in mitochondrial energy metabolism (Wikipedia). Cardiolipin biosynthesis occurs mainly in the mitochondria, but there also exists an alternative synthesis route for CDP-diacylglycerol that takes place in the endoplasmic reticulum. This second route may supplement this pathway. All membrane-localized enzymes are coloured dark green in the image. First, dihydroxyacetone phosphate (or glycerone phosphate) from glycolysis is used by the cytosolic enzyme glycerol-3-phosphate dehydrogenase [NAD(+)] to synthesize sn-glycerol 3-phosphate. Second, the mitochondrial outer membrane enzyme glycerol-3-phosphate acyltransferase esterifies an acyl-group to the sn-1 position of sn-glycerol 3-phosphate to form 1-acyl-sn-glycerol 3-phosphate (lysophosphatidic acid or LPA). Third, the enzyme 1-acyl-sn-glycerol-3-phosphate acyltransferase converts LPA into phosphatidic acid (PA or 1,2-diacyl-sn-glycerol 3-phosphate) by esterifying an acyl-group to the sn-2 position of the glycerol backbone. PA is then transferred to the inner mitochondrial membrane to continue cardiolipin synthesis. Fourth, magnesium-dependent phosphatidate cytidylyltransferase catalyzes the conversion of PA into CDP-diacylglycerol. Fifth, CDP-diacylglycerol--glycerol-3-phosphate 3-phosphatidyltransferase synthesizes phosphatidylglycerophosphate (PGP). Sixth, phosphatidylglycerophosphatase and protein-tyrosine phosphatase dephosphorylates PGP to form phosphatidylglycerol (PG). Last, cardiolipin synthase catalyzes the synthesis of cardiolipin by transferring a phosphatidyl group from a second CDP-diacylglycerol to PG. It requires a divalent metal cation cofactor.

## Reactions among these elements
1. Dihydroxyacetone phosphate + NADH => Glycerol 3-phosphate + NAD; enzyme: Glycerol-3-phosphate dehydrogenase [NAD(+)], cytoplasmic (GPD1)
2. Isododecanoyl-CoA + Glycerol 3-phosphate => Coenzyme A + LysoPA(i-12:0/0:0); enzyme: Glycerol-3-phosphate acyltransferase (GPAM)
3. LysoPA(i-12:0/0:0) + (9Z,11Z)-Octadecadienoyl-CoA => PA(i-12:0/18:2(9Z,11Z)) + Coenzyme A; enzyme: 1-Acyl-sn-glycerol-3-phosphate acyltransferase epsilon (AGPAT5)
4. Cytidine triphosphate + PA(i-12:0/18:2(9Z,11Z)) => Pyrophosphate + CDP-DG(i-12:0/18:2(9Z,11Z)); enzyme: Phosphatidate cytidylyltransferase 2 (CDS2)
5. CDP-DG(i-12:0/18:2(9Z,11Z)) + Glycerol 3-phosphate => PGP(i-12:0/18:2(9Z,11Z)) + Cytidine monophosphate; enzyme: CDP-diacylglycerol--glycerol-3-phosphate 3-phosphatidyltransferase, mitochondrial (PGS1)

## Proteins
Glycerol-3-phosphate dehydrogenase [NAD(+)], cytoplasmic (GPD1, P21695); 1-Acyl-sn-glycerol-3-phosphate acyltransferase epsilon (AGPAT5, Q9NUQ2); Phosphatidate cytidylyltransferase 2 (CDS2, O95674); CDP-diacylglycerol--glycerol-3-phosphate 3-phosphatidyltransferase, mitochondrial (PGS1, Q32NB8); Phosphatidylglycerophosphatase and protein-tyrosine phosphatase 1 (PTPMT1, Q8WUK0); Cardiolipin synthase (CRLS1, Q9UJA2); Glycerol-3-phosphate acyltransferase

## Genes in the diagram
GPAM

## Metabolites
(9Z,11Z)-Octadecadienoyl-CoA; CDP-DG(i-12:0/18:2(9Z,11Z)); Coenzyme A; Cytidine monophosphate; Cytidine triphosphate; Dihydroxyacetone phosphate; Glycerol 3-phosphate; Hydrogen Ion; Isododecanoyl-CoA; LysoPA(i-12:0/0:0); NAD; NADH; PA(i-12:0/18:2(9Z,11Z)); PG(16:0/16:0); PGP(i-12:0/18:2(9Z,11Z)); Phosphate; Pyrophosphate; Water

## References
PMID 16678169, PMID 21173190, PMID 22409430, PMID 18238778, PMID 24549054, PMID 7772607, PMID 14702039, PMID 17974005